One subsystem of testpFBAData (opencobra/cobratoolbox), a genome-scale metabolic model of Escherichia coli str. K-12 substr. MG1655: 19 reactions and 21 genes.

- D-Glycerate 2-phosphate [cytosol] → H2O [cytosol] + Phosphoenolpyruvate [cytosol] + fluxMeasure. Enolase (EC 4.2.1.11), encoded by eno [b2779].
- H2O [cytosol] + Phosphoenolpyruvate [cytosol] → D-Glycerate 2-phosphate [cytosol] + fluxMeasure. Enolase (EC 4.2.1.11), encoded by eno [b2779].
- D-Glycerate 2-phosphate [cytosol] → 3-Phospho-D-glycerate [cytosol] + fluxMeasure. Phosphoglycerate mutase (EC 5.4.2.1, 5.4.2.11, 5.4.2.12), encoded by gpmM [b3612] or ytjC [b4395] or gpmA [b0755].
- 3-Phospho-D-glycerate [cytosol] + ATP C10H12N5O13P3 [cytosol] → 3-Phospho-D-glyceroyl phosphate [cytosol] + ADP C10H12N5O10P2 [cytosol] + fluxMeasure. Phosphoglycerate kinase (EC 2.7.2.3), encoded by pgk [b2926].
- 3-Phospho-D-glyceroyl phosphate [cytosol] + H+ [cytosol] + Nicotinamide adenine dinucleotide - reduced [cytosol] → Glyceraldehyde 3-phosphate [cytosol] + Nicotinamide adenine dinucleotide [cytosol] + Phosphate [cytosol] + fluxMeasure. Glyceraldehyde-3-phosphate dehydrogenase (EC 1.2.1.12, 1.2.1.59), encoded by gapA [b1779].
- Dihydroxyacetone phosphate [cytosol] + Glyceraldehyde 3-phosphate [cytosol] → D-Fructose 1,6-bisphosphate [cytosol] + fluxMeasure. Fructose-bisphosphate aldolase (EC 4.1.2.13), encoded by fbaB [b2097] or ydjI [b1773] or fbaA [b2925].
- D-Fructose 1,6-bisphosphate [cytosol] → Dihydroxyacetone phosphate [cytosol] + Glyceraldehyde 3-phosphate [cytosol] + fluxMeasure. Fructose-bisphosphate aldolase (EC 4.1.2.13), encoded by fbaB [b2097] or ydjI [b1773] or fbaA [b2925].
- Dihydroxyacetone phosphate [cytosol] → Glyceraldehyde 3-phosphate [cytosol] + fluxMeasure. Triose-phosphate isomerase (EC 5.3.1.1), encoded by tpiA [b3919].
- Glyceraldehyde 3-phosphate [cytosol] + Nicotinamide adenine dinucleotide [cytosol] + Phosphate [cytosol] → 3-Phospho-D-glyceroyl phosphate [cytosol] + H+ [cytosol] + Nicotinamide adenine dinucleotide - reduced [cytosol] + fluxMeasure. Glyceraldehyde-3-phosphate dehydrogenase (EC 1.2.1.12, 1.2.1.59), encoded by gapA [b1779].
- 3-Phospho-D-glyceroyl phosphate [cytosol] + ADP C10H12N5O10P2 [cytosol] → 3-Phospho-D-glycerate [cytosol] + ATP C10H12N5O13P3 [cytosol] + fluxMeasure. Phosphoglycerate kinase (EC 2.7.2.3), encoded by pgk [b2926].
- 3-Phospho-D-glycerate [cytosol] → D-Glycerate 2-phosphate [cytosol] + fluxMeasure. Phosphoglycerate mutase (EC 5.4.2.1, 5.4.2.11, 5.4.2.12), encoded by gpmM [b3612] or ytjC [b4395] or gpmA [b0755].
- Glyceraldehyde 3-phosphate [cytosol] → Dihydroxyacetone phosphate [cytosol] + fluxMeasure. Triose-phosphate isomerase (EC 5.3.1.1), encoded by tpiA [b3919].
- D-Fructose 1,6-bisphosphate [cytosol] + H2O [cytosol] → D-Fructose 6-phosphate [cytosol] + Phosphate [cytosol] + fluxMeasure. Fructose-bisphosphatase (EC 3.1.3.11), encoded by glpX [b3925] or fbp [b4232].
- ATP C10H12N5O13P3 [cytosol] + D-Fructose 6-phosphate [cytosol] → ADP C10H12N5O10P2 [cytosol] + D-Fructose 1,6-bisphosphate [cytosol] + H+ [cytosol] + fluxMeasure. Phosphofructokinase (EC 2.7.1.11), encoded by pfkA [b3916] or pfkB [b1723].
- D-Fructose 6-phosphate [cytosol] → D-Glucose 6-phosphate [cytosol] + fluxMeasure. Glucose-6-phosphate isomerase (EC 5.3.1.9), encoded by pgi [b4025].
- D-Glucose 6-phosphate [cytosol] → D-Fructose 6-phosphate [cytosol] + fluxMeasure. Glucose-6-phosphate isomerase (EC 5.3.1.9), encoded by pgi [b4025].
- ADP C10H12N5O10P2 [cytosol] + H+ [cytosol] + Phosphoenolpyruvate [cytosol] → ATP C10H12N5O13P3 [cytosol] + Pyruvate [cytosol] + fluxMeasure. Pyruvate kinase (EC 2.7.1.40), encoded by pykA [b1854] or pykF [b1676].
- Coenzyme A [cytosol] + Nicotinamide adenine dinucleotide [cytosol] + Pyruvate [cytosol] → Acetyl-CoA [cytosol] + CO2 [cytosol] + Nicotinamide adenine dinucleotide - reduced [cytosol] + fluxMeasure. Pyruvate dehydrogenase (EC 1.2.1, 1.2.1.51, 1.2.4.1), encoded by aceE [b0114] and aceF [b0115] and lpd [b0116].
- ATP C10H12N5O13P3 [cytosol] + H2O [cytosol] + Pyruvate [cytosol] → AMP C10H12N5O7P [cytosol] + 2 H+ [cytosol] + Phosphoenolpyruvate [cytosol] + Phosphate [cytosol] + fluxMeasure. Phosphoenolpyruvate synthase (EC 2.7.9.2), encoded by ppsA [b1702].

Subsystem: Glycolysis/Gluconeogenesis